One subsystem of B_fragilis_HM_710 (behzadk/ParaGEM), a genome-scale metabolic model of an organism or community that the file does not name: 7 reactions and 5 genes.
The model file names no subsystems; reactions are grouped by the subsystem or pathway that their identifiers have in BiGG, VMH, KEGG or MetaCyc, so a group may be only a fragment of its pathway.

1. Oxygen Independent coproporphyrinogen-III oxidase
   2 S-Adenosyl-L-methionine + Coproporphyrinogen III + 2 NADPH + 2 Ferredoxin (oxidized form 4:2) -> 2 CO2 + 2 5'-Deoxyadenosine + 2 H+ + 2 L-Methionine + 2 NADP+ + Protoporphyrinogen IX + 2 Ferredoxin (reduced form 4:2)  (cytosol)
   Genes: EIY93068_1

2. Protoporphyrinogen oxidase (anaerobic, FAD)
   3 FAD + Protoporphyrinogen IX -> 3 FADH2 + Protoporphyrin  (cytosol)
   Genes: EIY96018_1

3. Hydroxymethylpyrimidine kinase (CTP)
   4-Amino-5-hydroxymethyl-2-methylpyrimidine + CTP -> 4-Amino-2-methyl-5-phosphomethylpyrimidine + CDP + H+  (cytosol)
   Genes: EIY96541_1

4. Hydroxymethylpyrimidine kinase (UTP)
   4-Amino-5-hydroxymethyl-2-methylpyrimidine + UTP -> 4-Amino-2-methyl-5-phosphomethylpyrimidine + H+ + UDP  (cytosol)
   Genes: EIY96541_1

5. Hydroxymethylpyrimidine kinase (GTP)
   4-Amino-5-hydroxymethyl-2-methylpyrimidine + GTP -> 4-Amino-2-methyl-5-phosphomethylpyrimidine + GDP + H+  (cytosol)
   Genes: EIY96541_1

6. 5,10-methylenetetrahydrofolate reductase (FADH2), EC 1.7.99.5
   FADH2 + H+ + 5,10-Methylenetetrahydrofolate -> 5-Methyltetrahydrofolate + FAD  (cytosol)
   Genes: EIY94035_1

7. Phosphopantothenate-cysteine ligase, EC 6.3.2.5
   D-4'-Phosphopantothenate + CTP + L-Cysteine -> N-((R)-4-Phosphopantothenoyl)-L-cysteine + CDP + H+ + Phosphate  (cytosol)
   Genes: EIY92661_1

Subsystem: Vitamins and Cofactor Biosynthesis